Pathway: Cationic antimicrobial peptide (CAMP) resistance - Chlamydia trachomatis L3/404/LN
KEGG pathway ctrn01503
Organism: Chlamydia trachomatis L3/404/LN (Prokaryotes > Bacteria > Chlamydiota > Chlamydia)
Genes are placed on KEGG's reference pathway by orthology. The organism may not use every step.
Class: Human Diseases > Drug resistance: antimicrobial

Interactions and regulation (reference wiring, genes placed by orthology)
  L3404_00558 [lpxA] activates KDO2-lipid A.

Genes
  L3404_00273: N-acetylmuramoyl-l-alanine amidase I [K01448; EC 3.5.1.28]
  L3404_00875: serine endoprotease [K04771; EC 3.4.21.107]
  L3404_00558: UDP-N-acetylglucosamine acyltransferase [K00677; EC 2.3.1.129]
